One subsystem of Delftia acidovorans SPH-1 (cgj-tang/MAMBO_MCMC_run), a genome-scale metabolic model of Delftia acidovorans: 4 reactions and 3 genes.
The model file names no subsystems; reactions are grouped by the subsystem or pathway that their identifiers have in BiGG, VMH, KEGG or MetaCyc, so a group may be only a fragment of its pathway.

- ATP + Ammonium + Undecaprenyl-diphospho-N-acetylmuramoyl-(N-acetylglucosamine)-L-alanyl-D-glutamyl-L-lysyl-D-alanyl-D-alanine → ADP + proton + hydrogenphosphate + Undecaprenyl-diphospho-N-acetylmuramoyl-(N-acetylglucosamine)-L-alanyl-D-glutaminyl-L-lysyl-D-alanyl-D-alanine in the cytosol. glutamine synthetase (uaaAgld) (EC 6.3.1.2), encoded by g.1274.peg.4478.
- UDP-N-acetylmuramoyl-L-alanyl-gamma-D-glutamyl-L-lysyl-D-alanyl-D-alanine + Undecaprenyl phosphate → Undecaprenyl-diphospho-N-acetylmuramoyl-L-alanyl-gamma-D-glutamyl-L-lysyl-D-alanyl-D-alanine + UMP in the cytosol. phospho-N-acetylmuramoyl-pentapeptide-transferase (gamma-glutamate) (EC 2.7.8.13), encoded by g.1274.peg.43.
- Undecaprenyl-diphospho-N-acetylmuramoyl-L-alanyl-gamma-D-glutamyl-L-lysyl-D-alanyl-D-alanine + UDP-N-acetyl-alpha-D-glucosamine(2-) → proton + Undecaprenyl-diphospho-N-acetylmuramoyl-(N-acetylglucosamine)-L-alanyl-gamma-D-glutamyl-L-lysyl-D-alanyl-D-alanine + UDP in the cytosol. UDP-N-acetylglucosamine-N-acetylmuramyl-(pentapeptide)pyrophosphoryl-undecaprenol N-acetylglucosamine transferase (EC 2.4.1.227), encoded by g.1274.peg.182.
- ATP + Ammonium + Undecaprenyl-diphospho-N-acetylmuramoyl-(N-acetylglucosamine)-L-alanyl-gamma-D-glutamyl-L-lysyl-D-alanyl-D-alanine → ADP + proton + hydrogenphosphate + Undecaprenyl-diphospho-N-acetylmuramoyl-(N-acetylglucosamine)-L-alanyl-D-isoglutaminyl-L-lysyl-D-alanyl-D-alanine in the cytosol. glutamine synthetase (uaaGgla) (EC 6.3.1.2), encoded by g.1274.peg.4478.

Genes: g.1274.peg.4478, g.1274.peg.43, g.1274.peg.182

Subsystem: Peptidoglycan Metabolism